A KEGG organism pathway
Organism: Bacillus thuringiensis YBT-1518 (Prokaryotes > Bacteria > Bacilli > Bacillus)
Derived from the reference map by orthology, which does not show that the pathway is active here.

Reactions:
* L-Tyrosine => L-Tyrosyl-tRNA(Tyr). ATP + L-Tyrosine + tRNA(Tyr) <=> AMP + Diphosphate + L-Tyrosyl-tRNA(Tyr) (R02918, EC 6.1.1.1). Catalysed by tyrosyl-tRNA synthetase: YBT1518_25805, YBT1518_28170.
* L-Alanine => L-Alanyl-tRNA. ATP + L-Alanine + tRNA(Ala) <=> AMP + Diphosphate + L-Alanyl-tRNA (R03038, EC 6.1.1.7). Catalysed by alanyl-tRNA synthetase: alaS (YBT1518_24395), YBT1518_19880.
* L-Arginine => L-Arginyl-tRNA(Arg). ATP + L-Arginine + tRNA(Arg) <=> AMP + Diphosphate + L-Arginyl-tRNA(Arg) (R03646, EC 6.1.1.19). Catalysed by arginyl-tRNA synthetase: YBT1518_11930, argS (YBT1518_30180).
* L-Aspartate => L-Aspartyl-tRNA(Asn). ATP + L-Aspartate + tRNA(Asn) <=> AMP + Diphosphate + L-Aspartyl-tRNA(Asn) (R03647, EC 6.1.1.23). Catalysed by nondiscriminating aspartyl-tRNA synthetase: aspC (YBT1518_11975).
* L-Asparagine => L-Asparaginyl-tRNA(Asn). ATP + L-Asparagine + tRNA(Asn) <=> AMP + Diphosphate + L-Asparaginyl-tRNA(Asn) (R03648, EC 6.1.1.22). Catalysed by asparaginyl-tRNA synthetase: asnC (YBT1518_25215).
* L-Asparaginyl-tRNA(Asn) => L-Aspartyl-tRNA(Asn). L-Asparaginyl-tRNA(Asn) + L-Glutamate + Orthophosphate + ADP <=> L-Aspartyl-tRNA(Asn) + L-Glutamine + ATP + H2O (R04212, EC 6.3.5.6). Catalysed by aspartyl-tRNA(Asn)/glutamyl-tRNA(Gln) amidotransferase subunit A: gatA (YBT1518_01775); aspartyl-tRNA(Asn)/glutamyl-tRNA(Gln) amidotransferase subunit B: gatB (YBT1518_01780); aspartyl-tRNA(Asn)/glutamyl-tRNA(Gln) amidotransferase subunit C: gatC (YBT1518_01770).
* L-Cysteine => L-Cysteinyl-tRNA(Cys). ATP + L-Cysteine + tRNA(Cys) <=> AMP + Diphosphate + L-Cysteinyl-tRNA(Cys) (R03650, EC 6.1.1.16). Catalysed by cysteinyl-tRNA synthetase: cysS (YBT1518_00430).
* L-Glutamate => L-Glutamyl-tRNA(Gln). ATP + L-Glutamate + tRNA(Gln) <=> AMP + Diphosphate + L-Glutamyl-tRNA(Gln) (R03651, EC 6.1.1.24). Catalysed by nondiscriminating glutamyl-tRNA synthetase: gltX (YBT1518_00420).
* Glutaminyl-tRNA => L-Glutamyl-tRNA(Gln). Glutaminyl-tRNA + L-Glutamate + Orthophosphate + ADP <=> L-Glutamyl-tRNA(Gln) + L-Glutamine + ATP + H2O (R03905, EC 6.3.5.7). Catalysed by aspartyl-tRNA(Asn)/glutamyl-tRNA(Gln) amidotransferase subunit A: gatA; aspartyl-tRNA(Asn)/glutamyl-tRNA(Gln) amidotransferase subunit B: gatB; aspartyl-tRNA(Asn)/glutamyl-tRNA(Gln) amidotransferase subunit C: gatC.
* Glycine => Glycyl-tRNA(Gly). ATP + Glycine + tRNA(Gly) <=> AMP + Diphosphate + Glycyl-tRNA(Gly) (R03654, EC 6.1.1.14). Catalysed by glycyl-tRNA synthetase: YBT1518_27070.
* L-Histidine => L-Histidyl-tRNA(His). ATP + L-Histidine + tRNA(His) <=> AMP + Diphosphate + L-Histidyl-tRNA(His) (R03655, EC 6.1.1.21). Catalysed by histidyl-tRNA synthetase: YBT1518_17985, hisS (YBT1518_24480).
* L-Isoleucine => L-Isoleucyl-tRNA(Ile). ATP + L-Isoleucine + tRNA(Ile) <=> AMP + Diphosphate + L-Isoleucyl-tRNA(Ile) (R03656, EC 6.1.1.5). Catalysed by isoleucyl-tRNA synthetase: ileS (YBT1518_11945), ileS (YBT1518_21350).
* L-Leucine => L-Leucyl-tRNA. ATP + L-Leucine + tRNA(Leu) <=> AMP + Diphosphate + L-Leucyl-tRNA (R03657, EC 6.1.1.4). Catalysed by leucyl-tRNA synthetase: leuS (YBT1518_26235).
* L-Lysine => L-Lysyl-tRNA. ATP + L-Lysine + tRNA(Lys) <=> AMP + Diphosphate + L-Lysyl-tRNA (R03658, EC 6.1.1.6). Catalysed by lysyl-tRNA synthetase, class I: lysK (YBT1518_14290); lysyl-tRNA synthetase, class II: lysS (YBT1518_00360).
* L-Methionine => L-Methionyl-tRNA. ATP + L-Methionine + tRNA(Met) <=> AMP + Diphosphate + L-Methionyl-tRNA (R03659, EC 6.1.1.10). Catalysed by methionyl-tRNA synthetase: YBT1518_00165, YBT1518_27990.
* L-Methionyl-tRNA + 10-Formyltetrahydrofolate <=> Tetrahydrofolate + N-Formylmethionyl-tRNA (R03940, EC 2.1.2.9). Catalysed by methionyl-tRNA formyltransferase: fmt (YBT1518_21190).
* L-Phenylalanine => L-Phenylalanyl-tRNA(Phe). ATP + L-Phenylalanine + tRNA(Phe) <=> AMP + Diphosphate + L-Phenylalanyl-tRNA(Phe) (R03660, EC 6.1.1.20). Catalysed by phenylalanyl-tRNA synthetase alpha chain: pheS (YBT1518_25225); phenylalanyl-tRNA synthetase beta chain: pheT (YBT1518_25220).
* L-Proline => L-Prolyl-tRNA(Pro). ATP + L-Proline + tRNA(Pro) <=> AMP + Diphosphate + L-Prolyl-tRNA(Pro) (R03661, EC 6.1.1.15). Catalysed by prolyl-tRNA synthetase: YBT1518_02455, YBT1518_20945.
* L-Serine => L-Seryl-tRNA(Ser). ATP + L-Serine + tRNA(Ser) <=> AMP + Diphosphate + L-Seryl-tRNA(Ser) (R03662, EC 6.1.1.11). Catalysed by seryl-tRNA synthetase: YBT1518_00060.
* L-Threonine => L-Threonyl-tRNA(Thr). ATP + L-Threonine + tRNA(Thr) <=> AMP + Diphosphate + L-Threonyl-tRNA(Thr) (R03663, EC 6.1.1.3). Catalysed by threonyl-tRNA synthetase: YBT1518_12860, thrS (YBT1518_25300).
* L-Tryptophan => L-Tryptophanyl-tRNA(Trp). ATP + L-Tryptophan + tRNA(Trp) <=> AMP + Diphosphate + L-Tryptophanyl-tRNA(Trp) (R03664, EC 6.1.1.2). Catalysed by tryptophanyl-tRNA synthetase: YBT1518_06945, YBT1518_18140.
* L-Valine => L-Valyl-tRNA(Val). ATP + L-Valine + tRNA(Val) <=> AMP + Diphosphate + L-Valyl-tRNA(Val) (R03665, EC 6.1.1.9). Catalysed by valyl-tRNA synthetase: valS (YBT1518_24745).
* L-Aspartate => L-Aspartyl-tRNA(Asp). tRNA(Asp) + L-Aspartate + ATP <=> L-Aspartyl-tRNA(Asp) + Diphosphate + AMP (R05577, EC 6.1.1.12, 6.1.1.23). Catalysed by aspartyl-tRNA synthetase: aspS (YBT1518_24475); nondiscriminating aspartyl-tRNA synthetase: aspC.
* L-Glutamate => L-Glutamyl-tRNA(Glu). tRNA(Glu) + L-Glutamate + ATP <=> L-Glutamyl-tRNA(Glu) + Diphosphate + AMP (R05578, EC 6.1.1.24). Catalysed by nondiscriminating glutamyl-tRNA synthetase: gltX.
* L-Serine => L-Seryl-tRNA(Sec). ATP + L-Serine + tRNA(Sec) <=> AMP + Diphosphate + L-Seryl-tRNA(Sec) (R08218, EC 6.1.1.11). Catalysed by seryl-tRNA synthetase: YBT1518_00060.
* L-Seryl-tRNA(Sec) => L-Selenocysteinyl-tRNA(Sec). L-Seryl-tRNA(Sec) + Selenophosphoric acid <=> L-Selenocysteinyl-tRNA(Sec) + Orthophosphate (R08219, EC 2.9.1.1). Catalysed by L-seryl-tRNA(Ser) seleniumtransferase: YBT1518_26830.

Other genes on the map:
* YBT1518_t30814: tRNA-Ala [K14218]
* YBT1518_t30820: tRNA-Ala [K14218]
* YBT1518_t30922: tRNA-Ala [K14218]
* YBT1518_t30842: tRNA-Ala [K14218]
* YBT1518_t30862: tRNA-Arg [K14219]
* YBT1518_t30918: tRNA-Arg [K14219]
* YBT1518_t30948: tRNA-Arg [K14219]
* YBT1518_t30982: tRNA-Arg [K14219]
* YBT1518_t30844: tRNA-Asn [K14220]
* YBT1518_t30956: tRNA-Asn [K14220]
* YBT1518_t30940: tRNA-Asn [K14220]
* YBT1518_t30872: tRNA-Asn [K14220]
* YBT1518_t30826: tRNA-Asn [K14220]
* YBT1518_t30870: tRNA-Asp [K14221]
* YBT1518_t30882: tRNA-Asp [K14221]
* YBT1518_t30988: tRNA-Asp [K14221]
* YBT1518_t30968: tRNA-Asp [K14221]
* YBT1518_t30930: tRNA-Asp [K14221]
* YBT1518_t30854: tRNA-Asp [K14221]
* YBT1518_t30898: tRNA-Cys [K14222]
* YBT1518_t30856: tRNA-Gln [K14223]
* YBT1518_t30894: tRNA-Gln [K14223]
* YBT1518_t30908: tRNA-Gln [K14223]
* YBT1518_t30836: tRNA-Gln [K14223]
* YBT1518_t30824: tRNA-Glu [K14224]
* YBT1518_t30990: tRNA-Glu [K14224]
* YBT1518_t30974: tRNA-Glu [K14224]
* YBT1518_t30942: tRNA-Glu [K14224]
* YBT1518_t30830: tRNA-Glu [K14224]
* YBT1518_t30876: tRNA-Glu [K14224]
* YBT1518_t30952: tRNA-Glu [K14224]
* YBT1518_t30848: tRNA-Glu [K14224]
* YBT1518_t30840: tRNA-Gly [K14225]
* YBT1518_t30896: tRNA-Gly [K14225]
* YBT1518_t30914: tRNA-Gly [K14225]
* YBT1518_t30866: tRNA-Gly [K14225]
* YBT1518_t30960: tRNA-Gly [K14225]
* YBT1518_t30902: tRNA-Gly [K14225]
* YBT1518_t30950: tRNA-Gly [K14225]
* YBT1518_t30892: tRNA-His [K14226]
* YBT1518_t30812: tRNA-Ile [K14227]
* YBT1518_t30938: tRNA-Ile [K14227]
* YBT1518_t30818: tRNA-Ile [K14227]
* YBT1518_t30958: tRNA-Ile [K14227]
* YBT1518_t30916: tRNA-Leu [K14228]
* YBT1518_t30912: tRNA-OTHER [K14228]
* YBT1518_t30860: tRNA-Leu [K14228]
* YBT1518_t30900: tRNA-Leu [K14228]
* YBT1518_t30910: tRNA-Lys [K14229]
* YBT1518_t30838: tRNA-Lys [K14229]
* YBT1518_t30992: tRNA-Lys [K14229]
* YBT1518_t30962: tRNA-Lys [K14229]
* YBT1518_t30858: tRNA-Lys [K14229]
* YBT1518_t30822: tRNA-Met [K14230]
* YBT1518_t30946: tRNA-Met [K14230]
* YBT1518_t30984: tRNA-Met [K14230]
* YBT1518_t33446: tRNA-Met [K14230]
* YBT1518_t32492: tRNA-Met [K14230]
* YBT1518_t30980: tRNA-Met [K14230]
* YBT1518_t34898: tRNA-Met [K14230]
* YBT1518_t33444: tRNA-Met [K14230]
* YBT1518_t30880: tRNA-Met [K14230]
* YBT1518_t30970: tRNA-Met [K14230]
* YBT1518_t30928: tRNA-Met [K14230]
* YBT1518_t30868: tRNA-Met [K14230]
* YBT1518_t30852: tRNA-Met [K14230]
* YBT1518_t30884: tRNA-Phe [K14231]
* YBT1518_t30966: tRNA-Phe [K14231]
* YBT1518_t30932: tRNA-Phe [K14231]
* YBT1518_t30986: tRNA-Phe [K14231]
* YBT1518_t30864: tRNA-Pro [K14232]
* YBT1518_t30920: tRNA-Pro [K14232]
* YBT1518_t30874: tRNA-Ser [K14233]
* YBT1518_t30976: tRNA-Ser [K14233]
* YBT1518_t30816: tRNA-Ser [K14233]
* YBT1518_t30926: tRNA-Ser [K14233]
* YBT1518_t30924: tRNA-Ser [K14233]
* YBT1518_t30846: tRNA-Ser [K14233]
* YBT1518_t30954: tRNA-Ser [K14233]
* YBT1518_t30886: tRNA-Thr [K14234]
* YBT1518_t30964: tRNA-Thr [K14234]
* YBT1518_t30934: tRNA-Thr [K14234]
* YBT1518_t30828: tRNA-Thr [K14234]
* YBT1518_t30890: tRNA-Trp [K14235]
* YBT1518_t30936: tRNA-Trp [K14235]
* YBT1518_t30834: tRNA-Tyr [K14236]
* YBT1518_t30888: tRNA-Tyr [K14236]
* YBT1518_t30906: tRNA-Tyr [K14236]
* YBT1518_t30832: tRNA-Val [K14237]
* YBT1518_t30978: tRNA-Val [K14237]
* YBT1518_t30878: tRNA-Val [K14237]
* YBT1518_t30972: tRNA-Val [K14237]
* YBT1518_t30904: tRNA-Val [K14237]
* YBT1518_t30850: tRNA-Val [K14237]
* YBT1518_t30944: tRNA-Val [K14237]

This pathway is Aminoacyl-tRNA biosynthesis - Bacillus thuringiensis YBT-1518.
KEGG pathway bthu00970
Class: Genetic Information Processing > Translation
